Tryptophan metabolism in Acinetobacter baumannii strain 557600.4
Subsystem of iCN718 strain model 557600.4, a genome-scale metabolic model of Acinetobacter baumannii strain 557600.4. It holds 11 reactions and 18 genes.

1. Tryptophanyl-tRNA synthetase, EC 6.1.1.2
   ATP C10H12N5O13P3 + TRNA(Trp) + L-Tryptophan => AMP C10H12N5O7P + Diphosphate + L-Tryptophanyl-tRNA(Trp)  (cytosol)
   Genes: ABAYE0788

2. Amidase, EC 3.5.1.4
   H2O + Indole 3 acetamide C10H10N2O <=> Indole 3 acetate C10H8NO2 + Ammonium  (cytosol)
   Genes: ABAYE1700 or ABAYE2422

3. L-Formylkynurenine hydrolase, EC 3.7.1.3
   L Formylkynurenine C11H12N2O4 + H2O <=> L-Alanine + H+ + N-Formylanthranilate  (cytosol)
   Genes: ABAYE1599

4. Kynureninase, EC 3.7.1.3
   L Kynurenine C10H12N2O3 + H2O <=> L-Alanine + Anthranilate + H+  (cytosol)
   Genes: ABAYE1599

5. 3 Hydroxy L kynurenine hydrolase, EC 3.7.1.3
   H2O + 3 Hydroxy L kynurenine C10H12N2O4 <=> 3 Hydroxyanthranilate C7H7NO3 + L-Alanine  (cytosol)
   Genes: ABAYE1599

6. CTLSE
   2 3 Hydroxyanthranilate C7H7NO3 + 2 O2 => Cinnavalinante + 2 Hydrogen peroxide  (cytosol)
   Genes: ABAYE2270 or ABAYE2342 or ABAYE3366

7. Indole 3 pyruvate decarboxylase, EC 4.1.1.43, 4.1.1.74
   H+ + Indolepyruvate C11H8NO3 <=> CO2 + Indole 3 acetaldehyde C10H9NO  (cytosol)
   Genes: ABAYE1030

8. Aldehyde dehydrogenase (indole-3-acetaldehyde, NAD), EC 1.2.1.3
   H2O + Indole 3 acetaldehyde C10H9NO + NAD+ => 2 H+ + Indole 3 acetate C10H8NO2 + NADH  (cytosol)
   Genes: ABAYE1028 or ABAYE1460 or ABAYE2333 or ABAYE2837

9. Aldehyde dehydrogenase  indole 3 acetaldehyde  NADP, EC 1.2.1.5
   H2O + Indole 3 acetaldehyde C10H9NO + NADP+ => 2 H+ + Indole 3 acetate C10H8NO2 + NADPH  (cytosol)
   Genes: ABAYE1028 or ABAYE1460 or ABAYE2333 or ABAYE2837

10. ODH2E
   2 Oxoadipate + CoA + NAD+ => CO2 + Glutaryl-CoA mitochondria + NADH  (cytosol)
   Genes: ABAYE0780

11. MTFF
   5-Methyltetrahydrofolate + 3-(2-Aminoethyl)-1H-indol-5-ol <=> 5-Formyltetrahydrofolate + H2O + 5-MeOT  (cytosol)
   Genes: ABAYE0624 or ABAYE2481 or ABAYE2566 or ABAYE2771 or ABAYE2871

Genes: ABAYE0788, ABAYE1028, ABAYE1460, ABAYE2333, ABAYE2837, ABAYE1700, ABAYE2422, ABAYE1599, ABAYE1030, ABAYE2270, ABAYE2342, ABAYE3366, ABAYE0780, ABAYE0624, ABAYE2481, ABAYE2566, ABAYE2771, ABAYE2871